# Cardiolipin Biosynthesis CL(20:2(11Z,14Z)/20:2(11Z,14Z)/18:4(6Z,9Z,12Z,15Z)/22:5(7Z,10Z,13Z,16Z,19Z)) (SMP0712862)

Organism: Rattus norvegicus
Category: Metabolite Pathway / Metabolic

## Description
Cardiolipin (CL) is an important component of the inner mitochondrial membrane where it constitutes about 20% of the total lipid composition. It is essential for the optimal function of numerous enzymes that are involved in mitochondrial energy metabolism (Wikipedia). Cardiolipin biosynthesis occurs mainly in the mitochondria, but there also exists an alternative synthesis route for CDP-diacylglycerol that takes place in the endoplasmic reticulum. This second route may supplement this pathway. All membrane-localized enzymes are coloured dark green in the image. First, dihydroxyacetone phosphate (or glycerone phosphate) from glycolysis is used by the cytosolic enzyme glycerol-3-phosphate dehydrogenase [NAD(+)] to synthesize sn-glycerol 3-phosphate. Second, the mitochondrial outer membrane enzyme glycerol-3-phosphate acyltransferase esterifies an acyl-group to the sn-1 position of sn-glycerol 3-phosphate to form 1-acyl-sn-glycerol 3-phosphate (lysophosphatidic acid or LPA). Third, the enzyme 1-acyl-sn-glycerol-3-phosphate acyltransferase converts LPA into phosphatidic acid (PA or 1,2-diacyl-sn-glycerol 3-phosphate) by esterifying an acyl-group to the sn-2 position of the glycerol backbone. PA is then transferred to the inner mitochondrial membrane to continue cardiolipin synthesis. Fourth, magnesium-dependent phosphatidate cytidylyltransferase catalyzes the conversion of PA into CDP-diacylglycerol. Fifth, CDP-diacylglycerol--glycerol-3-phosphate 3-phosphatidyltransferase synthesizes phosphatidylglycerophosphate (PGP). Sixth, phosphatidylglycerophosphatase and protein-tyrosine phosphatase dephosphorylates PGP to form phosphatidylglycerol (PG). Last, cardiolipin synthase catalyzes the synthesis of cardiolipin by transferring a phosphatidyl group from a second CDP-diacylglycerol to PG. It requires a divalent metal cation cofactor.

## References
PMID 15057822, PMID 22673903, PMID 15489334, PMID 15632090